Microcystis_aeruginosa_PCC_7941_net_KBase_model (jackmeersman/ComputationalBiologyResearch): Exchange and demand reactions
Organism: Microcystis aeruginosa PCC 7941
73 reactions.

Boundary reactions, extracellular_0, both ways: H+; Pb; L-alanylglycine; ala-L-Thr-L; ala-L-glu-L; Cd2+; H2O; L-Glutamate; Na+; Ca2+; Cu2+; L-Leucine; Cys-Gly; NH3; hexanesulfonate; Fe2+; Gly-Met; Phosphate; Zn2+; ala-L-asp-L; ethanesulfonate; Taurine; Gly-Phe; Spermidine; Gly-Cys; Putrescine; Gly-Gln; Citrate; fe3; Mg; K+; L-Lactate; Arsenate; Isethionate; butanesulfonate; BET; Gly-Tyr; Sulfate; L-Proline; Co2+; Cl-; Hg2+; Ala-Leu; L-Cysteate; gly-asp-L; Fe(III)dicitrate; MOPS; Sulfoacetate; gly-pro-L; H2S2O3; Gly-Leu; L-Isoleucine; BIOT; Mn2+; O2; gly-glu-L; methanesulfonate; Ala-Gln; Arsenite; L-Glutamine; met-L-ala-L; L-Valine; gly-asn-L; Ala-His; CO2; Myristic acid; meso-2,6-Diaminopimelate; ocdca; Folate; Thiamine phosphate; 4-Hydroxybenzoate.

Boundary reactions, cytosol_0, both ways: glycogen(n-1); Biomass.